One subsystem of TEST_PS_utrecht_gapfilled_RCH2-galactose (NJPBioInfoProjects/bf768_final_project_psimiae_database), a genome-scale metabolic model of an organism or community that the file does not name: 3 reactions.
The model file names no subsystems; reactions are grouped by the subsystem or pathway that their identifiers have in BiGG, VMH, KEGG or MetaCyc, so a group may be only a fragment of its pathway.

1. fatty acid synthase (n-C18:0)
   Malonyl-CoA + 3 H+ + Palmitate + 2 NADPH -> CO2 + ocdca + H2O + CoA + 2 NADP  (cytosol)

2. Phospholipase A1 (phosphatidylethanolamine, n-C18:0) (periplasm), EC 3.1.1.32
   H+ + ocdca + 2-Acyl-sn-glycero-3-phosphoethanolamine (n-C18:0) -> phosphatidylethanolamine dioctadecanoyl + H2O  (cytosol)

3. Fatty acid oxidation (n-C16:1)
   PPi + AMP + 6 FADH2 + 8 Acetyl-CoA + 7 NADH + 2 H+ -> hexadecenoate + 6 FAD + 8 CoA + ATP + 7 H2O + 7 NAD  (cytosol)

Subsystem: Fatty Acid Metabolism